Path2Models BMID000000140502: Thiamine metabolism
Organism: Streptococcus thermophilus (strain ATCC BAA-491 / LMD-9)
8 reactions and 6 genes.
The model assigns no subsystems; reactions are grouped by the KEGG pathway of their KEGG reaction, so a group may be only a fragment of its pathway. Arrows are two-way because the pipeline did not curate directions.

- Thiamin triphosphate + ADP ⇌ ATP + Thiamine diphosphate in the intracellular. ATP:thiamine-diphosphate phosphotransferase (EC 2.7.4.15, 2.7.6.2), encoded by STER_1768.
- H(+) + AMP + Thiamine diphosphate ⇌ ATP + Thiamine in the intracellular. ATP:thiamine diphosphotransferase (EC 2.7.6.2), encoded by STER_1768.
- Thiamin triphosphate + H2O ⇌ H(+) + Thiamine diphosphate + phosphate in the intracellular. Thiamin-triphosphate phosphohydrolase (EC 3.6.1.28), encoded by STER_1768.
- L-cysteine zwitterion + [Enzyme]-cysteine ⇌ L-alanine zwitterion + [Enzyme]-S-sulfanylcysteine in the intracellular. L-cysteine:[ThiI] sulfurtransferase (EC 2.8.1.7), encoded by STER_0220 or STER_0450 or STER_1426.
- [Enzyme]-S-sulfanylcysteine + C15813 ⇌ C15814 in the intracellular. R07461, encoded by STER_0451.
- H(+) + pyruvate + D-glyceraldehyde 3-phosphate ⇌ CO(2) + 1-deoxy-D-xylulose 5-phosphate(2-) in the intracellular. 1-Deoxy-D-xylulose-5-phosphate pyruvate-lyase (carboxylating) (EC 2.2.1.7), no gene assigned.
- 2-Methyl-4-amino-5-hydroxymethylpyrimidine diphosphate + ADP ⇌ ATP + 4-amino-2-methyl-5-phosphonatomethylpyrimidine(2-) in the intracellular. ATP:4-amino-2-methyl-5-phosphomethylpyrimidine phosphotransferase (EC 2.7.4.7), encoded by MetaCyc_GJ9F_166_MONOMER.
- H(+) + ADP + 4-amino-2-methyl-5-phosphonatomethylpyrimidine(2-) ⇌ ATP + 4-amino-5-hydroxymethyl-2-methylpyrimidine in the intracellular. ATP:4-amino-5-hydroxymethyl-2-methylpyrimidine 5-phosphotransferase (EC 2.7.1.49), encoded by MetaCyc_GJ9F_166_MONOMER.